# Alanine, aspartate and glutamate metabolism - Mycobacteroides abscessus subsp. bolletii 50594
KEGG pathway mabb00250
Organism: Mycobacteroides abscessus subsp. bolletii 50594 (Prokaryotes > Bacteria > Actinomycetota > Mycobacteroides)
Derived from the reference map by orthology, which does not show that the pathway is active here.
Class: Metabolism > Amino acid metabolism

[GABA (gamma-Aminobutyrate) shunt (module M00027, complete in this genome)]
1) L-Glutamate => 4-Aminobutanoate. L-Glutamate <=> 4-Aminobutanoate + CO2 (R00261, EC 4.1.1.15). Catalysed by glutamate decarboxylase: MASS_3752.
2) 4-Aminobutanoate <=> Succinate semialdehyde. 4-Aminobutanoate + 2-Oxoglutarate <=> Succinate semialdehyde + L-Glutamate (R01648, EC 2.6.1.19). Catalysed by 4-aminobutyrate aminotransferase: MASS_4454; 4-aminobutyrate aminotransferase / (S)-3-amino-2-methylpropionate transaminase / 5-aminovalerate transaminase: MASS_0834, MASS_4242.
3) Succinate semialdehyde => Succinate. Succinate semialdehyde + NAD+ + H2O <=> Succinate + NADH + H+ (R00713, EC 1.2.1.16). Catalysed by succinate-semialdehyde dehydrogenase / glutarate-semialdehyde dehydrogenase: gabD1 (MASS_3501), MASS_4243, MASS_4386, MASS_4455. Alternatively: Succinate semialdehyde + NADP+ + H2O <=> Succinate + NADPH + H+ (R00714, EC 1.2.1.16, 1.2.1.79). Catalysed by succinate-semialdehyde dehydrogenase / glutarate-semialdehyde dehydrogenase: gabD1, MASS_4243, MASS_4386, MASS_4455.

[Further reactions]
* L-Glutamate <=> Ammonia + 2-Oxoglutarate. L-Glutamate + NAD+ + H2O <=> 2-Oxoglutarate + Ammonia + NADH + H+ (R00243, EC 1.4.1.2). Catalysed by glutamate dehydrogenase: MASS_1656.
* L-Glutamate <=> Ammonia + 2-Oxoglutarate. L-Glutamate + NADP+ + H2O <=> 2-Oxoglutarate + Ammonia + NADPH + H+ (R00248, EC 1.4.1.13, 1.4.1.4). Catalysed by glutamate dehydrogenase (NADP+): MASS_3811; glutamate synthase (NADPH) large chain: MASS_0093, MASS_2407; glutamate synthase (NADPH) small chain: gltD (MASS_0094).
* L-Glutamine + 2-Oxoglutarate => L-Glutamate. 2 L-Glutamate + NADP+ <=> L-Glutamine + 2-Oxoglutarate + NADPH + H+ (R00114, EC 1.4.1.13). Catalysed by glutamate synthase (NADPH) large chain: MASS_0093, MASS_2407; glutamate synthase (NADPH) small chain: gltD.
* L-Glutamate => L-Glutamine. ATP + L-Glutamate + Ammonia <=> ADP + Orthophosphate + L-Glutamine (R00253, EC 6.3.1.2). Catalysed by glutamine synthetase: MASS_1908, MASS_1921.
* L-Glutamine => Ammonia + L-Glutamate. L-Glutamine + H2O <=> L-Glutamate + Ammonia (R00256, EC 3.5.1.2, 6.3.5.5). Catalysed by carbamoyl-phosphate synthase large subunit: MASS_2768; carbamoyl-phosphate synthase small subunit: MASS_2769; phosphoribosylformylglycinamidine synthase subunit PurQ / glutaminase: MASS_0669.
* L-Glutamine => Carbamoyl phosphate. 2 ATP + L-Glutamine + HCO3- + H2O <=> 2 ADP + Orthophosphate + L-Glutamate + Carbamoyl phosphate (R00575, EC 6.3.5.5). Catalysed by carbamoyl-phosphate synthase large subunit: MASS_2768; carbamoyl-phosphate synthase small subunit: MASS_2769.
* L-Glutamine => D-Glucosamine 6-phosphate. L-Glutamine + D-Fructose 6-phosphate <=> L-Glutamate + D-Glucosamine 6-phosphate (R00768, EC 2.6.1.16). Catalysed by glutamine---fructose-6-phosphate transaminase (isomerizing): MASS_0359, MASS_3755.
* L-Glutamine => 5-Phosphoribosylamine. 5-Phosphoribosylamine + Diphosphate + L-Glutamate <=> L-Glutamine + 5-Phospho-alpha-D-ribose 1-diphosphate + H2O (R01072, EC 2.4.2.14). Catalysed by amidophosphoribosyltransferase: MASS_0682.
* (S)-1-Pyrroline-5-carboxylate <=> L-Glutamate. (S)-1-Pyrroline-5-carboxylate + NAD+ + 2 H2O <=> L-Glutamate + NADH + H+ (R00707, EC 1.2.1.88). Catalysed by 1-pyrroline-5-carboxylate dehydrogenase: MASS_1330.
* (S)-1-Pyrroline-5-carboxylate <=> L-Glutamate. (S)-1-Pyrroline-5-carboxylate + NADP+ + 2 H2O <=> L-Glutamate + NADPH + H+ (R00708, EC 1.2.1.88). Catalysed by 1-pyrroline-5-carboxylate dehydrogenase: MASS_1330.
* L-Alanine <=> Pyruvate. L-Alanine + 2-Oxoglutarate <=> Pyruvate + L-Glutamate (R00258, EC 2.6.1.2). Catalysed by alanine-synthesizing transaminase: MASS_4336.
* Pyruvate => L-Alanine. L-Alanine + NAD+ + H2O <=> Pyruvate + Ammonia + NADH + H+ (R00396, EC 1.4.1.1). Catalysed by alanine dehydrogenase: MASS_3039.
* L-Aspartate => Oxaloacetate. L-Aspartate + H2O + Oxygen <=> Oxaloacetate + Ammonia + Hydrogen peroxide (R00357, EC 1.4.3.16). Catalysed by L-aspartate oxidase: MASS_2620.
* L-Asparagine => L-Aspartate. L-Asparagine + H2O <=> L-Aspartate + Ammonia (R00485, EC 3.5.1.1). Catalysed by L-asparaginase: MASS_2647.
* L-Aspartate <=> L-Asparagine. ATP + L-Aspartate + L-Glutamine + H2O <=> AMP + Diphosphate + L-Asparagine + L-Glutamate (R00578, EC 6.3.5.4). Catalysed by asparagine synthase (glutamine-hydrolysing): MASS_1948.
* L-Aspartate => N6-(1,2-Dicarboxyethyl)-AMP. GTP + IMP + L-Aspartate <=> GDP + Orthophosphate + N6-(1,2-Dicarboxyethyl)-AMP (R01135, EC 6.3.4.4). Catalysed by adenylosuccinate synthase: MASS_4286.
* N6-(1,2-Dicarboxyethyl)-AMP => Fumarate. N6-(1,2-Dicarboxyethyl)-AMP <=> Fumarate + AMP (R01083, EC 4.3.2.2). Catalysed by adenylosuccinate lyase: MASS_0658.
* L-Aspartate => N-Carbamoyl-L-aspartate. Carbamoyl phosphate + L-Aspartate <=> Orthophosphate + N-Carbamoyl-L-aspartate (R01397, EC 2.1.3.2). Catalysed by aspartate carbamoyltransferase catalytic subunit: pyrB (MASS_2772).
* L-Aspartate => N-(L-Arginino)succinate. ATP + L-Citrulline + L-Aspartate <=> AMP + Diphosphate + N-(L-Arginino)succinate (R01954, EC 6.3.4.5). Catalysed by argininosuccinate synthase: MASS_2266.
* N-(L-Arginino)succinate => Fumarate. N-(L-Arginino)succinate <=> Fumarate + L-Arginine (R01086, EC 4.3.2.1). Catalysed by argininosuccinate lyase: MASS_2267.

[Compounds on the reference map, across all species]
Ammonia; Pyruvate; L-Glutamate; 2-Oxoglutarate; Oxaloacetate; L-Alanine; Succinate; L-Aspartate; L-Glutamine; Fumarate; L-Asparagine; Citrate; Carbamoyl phosphate; Succinate semialdehyde; 4-Aminobutanoate; D-Glucosamine 6-phosphate; D-Aspartate; N-Carbamoyl-L-aspartate; 2-Oxoglutaramate; N-Acetyl-L-aspartate; 2-Oxosuccinamate; 5-Phosphoribosylamine; N-(L-Arginino)succinate; N6-(1,2-Dicarboxyethyl)-AMP; (S)-1-Pyrroline-5-carboxylate; N-Acetylaspartylglutamate; beta-Citryl-L-glutamate; N-Acetylaspartylglutamylglutamate

[Modules complete in this genome]
* GABA (gamma-Aminobutyrate) shunt (M00027)

[Related pathways]
* Glycolysis / Gluconeogenesis; Citrate cycle (TCA cycle); Arginine biosynthesis; Purine metabolism; Pyrimidine metabolism; Glycine, serine and threonine metabolism; Monobactam biosynthesis; Lysine biosynthesis; Arginine and proline metabolism; Histidine metabolism; beta-Alanine metabolism; Cyanoamino acid metabolism; D-Amino acid metabolism; Glutathione metabolism; Amino sugar and nucleotide sugar metabolism; Pyruvate metabolism; Glyoxylate and dicarboxylate metabolism; Butanoate metabolism; C5-Branched dibasic acid metabolism; Nicotinate and nicotinamide metabolism; Pantothenate and CoA biosynthesis; Porphyrin metabolism; Nitrogen metabolism
